A KEGG organism pathway
Organism: Rhodococcus sp. M8 (Prokaryotes > Bacteria > Actinomycetota > Rhodococcus)
The steps and any description are KEGG's general ones. This genome's genes are matched to them by orthology.
Only part of this genome's gene assignments is listed here.

[Genes]
ligA (ISO16_06175): DNA ligase (NAD+) [K01972; EC 6.5.1.2]
dnaE (ISO16_04960): DNA polymerase III subunit alpha [K02337; EC 2.7.7.7]
dnaN (ISO16_17315): DNA polymerase III subunit beta [K02338; EC 2.7.7.7]
ISO16_05925: DNA polymerase III subunit delta [K02340; EC 2.7.7.7]

This pathway is Mismatch repair - Rhodococcus sp. M8.
KEGG pathway rhmm03430
Class: Genetic Information Processing > Replication and repair
